One subsystem of AGORA2 Enterococcus faecium E1636, a genome-scale metabolic model of Enterococcus faecium E1636, version 2.01: 7 reactions and 16 genes.

1. (2E,6E)-farnesyl-diphosphate diphosphate-lyase(alpha-farnesene-forming)
   Farnesyl diphosphate ⇌ alpha-Farnesene + Diphosphate  (cytosol)
   Genes: WP_002330962.1 or EFME1636_RS12115

2. Hydroxymethylglutaryl CoA reductase (ir), EC 1.1.1.88
   2 H+ + Hydroxymethylglutaryl-CoA + 2 NADH → CoA + (R)-mevalonate + 2 NAD+  (cytosol)
   Genes: EFME1636_RS0103325

3. Mevalonate Kinase (ATP) Cytosol
   ATP + (R)-mevalonate → (R)-5-phosphonatomevalonate(3-) + ADP + H+  (cytosol)
   Genes: (EFME1636_RS09380 or WP_002298302.1) or (WP_002297739.1 or EFME1636_RS06065 or E6A31_RS03055 or EFME1636_RS06575)

4. Phosphomevalonate Kinase, Cytosol
   (R)-5-phosphonatomevalonate(3-) + ATP → (R)-5-Diphosphomevalonate + ADP  (cytosol)
   Genes: E6A31_RS01105 or EFME1636_RS09390

5. Diphosphomevalonate Decarboxylase, Cytosol
   (R)-5-Diphosphomevalonate + ATP → ADP + CO2 + Isopentenyl diphosphate + phosphate  (cytosol)
   Genes: EFME1636_RS09385 or WP_002298303.1

6. Isopentenyl-Diphosphate D-Isomerase, EC 5.3.3.2
   Isopentenyl diphosphate ⇌ Dimethylallyl diphosphate  (cytosol)
   Genes: EFME1636_RS09395

7. Hydroxymethylglutaryl CoA synthase, EC 2.3.3.10
   CoA + H+ + Hydroxymethylglutaryl-CoA ⇌ Acetoacetyl-CoA + Acetyl-CoA + H2O  (cytosol)
   Genes: EFME1636_RS10615 or E6A31_RS04970

Genes: EFME1636_RS09385, WP_002298303.1, WP_002330962.1, EFME1636_RS12115, EFME1636_RS0103325, EFME1636_RS10615, E6A31_RS04970, EFME1636_RS09395, EFME1636_RS09380, WP_002298302.1, WP_002297739.1, EFME1636_RS06065, E6A31_RS03055, EFME1636_RS06575, E6A31_RS01105, EFME1636_RS09390

Subsystem: Squalene and cholesterol synthesis